reconC (resendislab/Modeling_Heterogeneity_Cancer_Metabolism_MICOM): Propanoate metabolism
Organism: Homo sapiens
5 reactions and 2 genes.

reaction | equation | compartment | EC | gene rule | PMID
ADCim: Acetoacetate decarboxylation (irreversible), mitochondrial | H+ + acetoacetate => CO2 + Acetone | mitochondrion | 4.1.1.4 | - | -
MCITS: 2-methylcitrate synthase | H2O + propionyl-CoA(4-) + oxaloacetate(2-) => H+ + 2-methylcitrate(3-) + coenzyme A(4-) | cytoplasm | 2.3.3.5 | - | 426765, 4507604
AACOAT: Acetoacetyl-CoA:acetate CoA-transferase | ATP(4-) + coenzyme A(4-) + acetoacetate => acetoacetyl-CoA(4-) + AMP(2-) + diphosphate(3-) | cytoplasm | 6.2.1.16 | AACS | 12623130
r0365: 3-hydroxypropanoate:NAD+ oxidoreductase beta-Alanine metabolism / Propanoate metabolism EC:1.1.1.59 | NAD(1-) + 3-hydroxypropionate => H+ + NADH(2-) + 3-oxopropanoate | mitochondrion | 1.1.1.59 | - | 13672942
MMSAD3m: methylmalonate-semialdehyde dehydrogenase (malonic semialdehyde), mitochondrial | coenzyme A(4-) + NAD(1-) + 3-oxopropanoate => CO2 + NADH(2-) + acetyl-CoA(4-) | mitochondrion | 1.2.1.27 | ALDH6A1 | 10947204, 1527093, 6418146

Genes: AACS, ALDH6A1